One subsystem of S61_minglc_871_04-11-2021 (andreas-wagner-uzh/community-assembly-2022), a genome-scale metabolic model of an organism or community that the file does not name: 5 reactions.
The model file names no subsystems; reactions are grouped by the subsystem or pathway that their identifiers have in BiGG, VMH, KEGG or MetaCyc, so a group may be only a fragment of its pathway.

- 2ahbut ⇌ (R)-3-Hydroxy-3-methyl-2-oxopentanoate in the cytosol. (S)-2-Aceto-2-hydroxybutanoate:NADP+ oxidoreductase (isomerizing), no gene assigned.
- NADP + 23dhmp ⇌ NADPH + H+ + (R)-3-Hydroxy-3-methyl-2-oxopentanoate in the cytosol. (R)-2,3-Dihydroxy-3-methylpentanoate:NADP+ oxidoreductase, no gene assigned.
- D-Citramalate → H2O + Citraconate in the cytosol. (R)-2-Methylmalate hydro-lyase, no gene assigned.
- H2O + Citraconate → D-erythro-3-Methylmalate in the cytosol. rxn02751, no gene assigned.
- NAD + D-erythro-3-Methylmalate → NADH + CO2 + H+ + 2-Oxobutyrate in the cytosol. rxn00735, no gene assigned.

Subsystem: Valine, leucine and isoleucine biosynthesis